Pathway: 2-Oxocarboxylic acid metabolism - Salmonella enterica subsp. enterica serovar Enteritidis OLF-SE1-1019-1
KEGG pathway senl01210
Organism: Salmonella enterica subsp. enterica serovar Enteritidis OLF-SE1-1019-1 (Prokaryotes > Bacteria > Enterobacteria > Salmonella)
Derived from the reference map by orthology, which does not show that the pathway is active here.
Class: Pathway map

2-Oxocarboxylic acids, also called 2-oxo acids and alpha-keto acids, are the most elementary set of metabolites that includes pyruvate (2-oxopropanoate), 2-oxobutanoate, oxaloacetate (2-oxosuccinate) and 2-oxoglutarate. This diagram illustrates the architecture of chain extension and modification reaction modules for 2-oxocarboxylic acids. The chain extension module RM001 is a tricarboxylic pathway where acetyl-CoA derived carbon is used to extend the chain length by one. The chain modification modules RM002 (including RM032) and RM033, together with a reductive amination step (RC00006 or RC00036), generate basic and branched-chain amino acids, respectively. The modification module RM030 is used in the biosynthesis of glucosinolates, a class of plant secondary metabolites, for conversion to oxime followed by addition of thio-glucose moiety. Furthermore, the chain extension from 2-oxoadipate to 2-oxosuberate is followed by coenzyme B biosynthesis in methonogenic archaea.

## Valine/isoleucine biosynthesis, pyruvate => valine / 2-oxobutanoate => isoleucine (module M00019, complete in this genome)
1. Pyruvate => (S)-2-Acetolactate. (S)-2-Acetolactate + CO2 <=> 2 Pyruvate (R00226, EC 2.2.1.6). Catalysed by acetolactate synthase I/II/III large subunit: IY59_00605, IY59_19075, IY59_19605; acetolactate synthase I/III small subunit: ilvH (IY59_00610), IY59_19070; acetolactate synthase II small subunit: ilvM (IY59_19610).
2. (S)-2-Acetolactate <=> 3-Hydroxy-3-methyl-2-oxobutanoic acid (R05071, EC 1.1.1.86). Catalysed by ketol-acid reductoisomerase: IY59_19645.
3. 3-Hydroxy-3-methyl-2-oxobutanoic acid => (R)-2,3-Dihydroxy-3-methylbutanoate. (R)-2,3-Dihydroxy-3-methylbutanoate + NADP+ <=> 3-Hydroxy-3-methyl-2-oxobutanoic acid + NADPH + H+ (R04440, EC 1.1.1.86). Catalysed by ketol-acid reductoisomerase: IY59_19645.
* Alternative to steps 2-3: (S)-2-Acetolactate => (R)-2,3-Dihydroxy-3-methylbutanoate. (R)-2,3-Dihydroxy-3-methylbutanoate + NADP+ <=> (S)-2-Acetolactate + NADPH + H+ (R04439, EC 1.1.1.86). Catalysed by ketol-acid reductoisomerase: IY59_19645.
4. (R)-2,3-Dihydroxy-3-methylbutanoate => 3-Methyl-2-oxobutanoic acid. (R)-2,3-Dihydroxy-3-methylbutanoate <=> 3-Methyl-2-oxobutanoic acid + H2O (R04441, EC 4.2.1.9). Catalysed by dihydroxy-acid dehydratase: IY59_17745, IY59_19620.
5. 3-Methyl-2-oxobutanoic acid <=> L-Valine. L-Valine + 2-Oxoglutarate <=> 3-Methyl-2-oxobutanoic acid + L-Glutamate (R01214, EC 2.6.1.42). Catalysed by branched-chain amino acid aminotransferase: IY59_19615.
6. New starting compound: 2-Oxobutanoate => (S)-2-Aceto-2-hydroxybutanoate. Pyruvate + 2-Oxobutanoate <=> (S)-2-Aceto-2-hydroxybutanoate + CO2 (R08648, EC 2.2.1.6). Catalysed by acetolactate synthase I/II/III large subunit: IY59_00605, IY59_19075, IY59_19605; acetolactate synthase I/III small subunit: ilvH, IY59_19070; acetolactate synthase II small subunit: ilvM.
7. (S)-2-Aceto-2-hydroxybutanoate <=> (R)-3-Hydroxy-3-methyl-2-oxopentanoate (R05069, EC 1.1.1.86). Catalysed by ketol-acid reductoisomerase: IY59_19645.
8. (R)-3-Hydroxy-3-methyl-2-oxopentanoate => (R)-2,3-Dihydroxy-3-methylpentanoate. (R)-2,3-Dihydroxy-3-methylpentanoate + NADP+ <=> (R)-3-Hydroxy-3-methyl-2-oxopentanoate + NADPH + H+ (R05068, EC 1.1.1.86). Catalysed by ketol-acid reductoisomerase: IY59_19645.
9. (R)-2,3-Dihydroxy-3-methylpentanoate => (S)-3-Methyl-2-oxopentanoic acid. (R)-2,3-Dihydroxy-3-methylpentanoate <=> (S)-3-Methyl-2-oxopentanoic acid + H2O (R05070, EC 4.2.1.9). Catalysed by dihydroxy-acid dehydratase: IY59_17745, IY59_19620.
10. (S)-3-Methyl-2-oxopentanoic acid <=> L-Isoleucine. L-Isoleucine + 2-Oxoglutarate <=> (S)-3-Methyl-2-oxopentanoic acid + L-Glutamate (R02199, EC 2.6.1.42). Catalysed by branched-chain amino acid aminotransferase: IY59_19615.

## Citrate cycle, first carbon oxidation, oxaloacetate => 2-oxoglutarate (module M00010, complete in this genome)
1. Oxaloacetate + Acetyl-CoA => Citrate. Citrate + CoA <=> Acetyl-CoA + H2O + Oxaloacetate (R00351, EC 2.3.3.1, 2.3.3.5). Catalysed by citrate synthase: gltA (IY59_03560); 2-methylcitrate synthase: IY59_01830.
2. Citrate => Isocitrate. Citrate <=> cis-Aconitate + H2O (R01325, EC 4.2.1.3). Catalysed by aconitate hydratase: IY59_06975; aconitate hydratase 2 / 2-methylisocitrate dehydratase: IY59_00830. Then: Isocitrate <=> cis-Aconitate + H2O (R01900, EC 4.2.1.3). Catalysed by aconitate hydratase: IY59_06975; aconitate hydratase 2 / 2-methylisocitrate dehydratase: IY59_00830. Alternatively: Citrate <=> Isocitrate (R01324, EC 4.2.1.3). Catalysed by aconitate hydratase: IY59_06975; aconitate hydratase 2 / 2-methylisocitrate dehydratase: IY59_00830.
3. Isocitrate => 2-Oxoglutarate. Isocitrate + NADP+ <=> Oxalosuccinate + NADPH + H+ (R01899, EC 1.1.1.42). Catalysed by isocitrate dehydrogenase: IY59_09640. Then: Oxalosuccinate <=> 2-Oxoglutarate + CO2 (R00268, EC 1.1.1.42). Catalysed by isocitrate dehydrogenase: IY59_09640. Alternatively: Isocitrate + NADP+ <=> 2-Oxoglutarate + CO2 + NADPH + H+ (R00267, EC 1.1.1.42). Catalysed by isocitrate dehydrogenase: IY59_09640.

## Ornithine biosynthesis, glutamate => ornithine (module M00028, complete in this genome)
1. L-Glutamate => N-Acetyl-L-glutamate. Acetyl-CoA + L-Glutamate <=> CoA + N-Acetyl-L-glutamate (R00259, EC 2.3.1.1). Catalysed by amino-acid N-acetyltransferase: IY59_15005.
2. N-Acetyl-L-glutamate => N-Acetyl-L-glutamate 5-phosphate. ATP + N-Acetyl-L-glutamate <=> ADP + N-Acetyl-L-glutamate 5-phosphate (R02649, EC 2.7.2.8). Catalysed by acetylglutamate kinase: IY59_20740.
3. N-Acetyl-L-glutamate 5-phosphate => N-Acetyl-L-glutamate 5-semialdehyde. N-Acetyl-L-glutamate 5-semialdehyde + Orthophosphate + NADP+ <=> N-Acetyl-L-glutamate 5-phosphate + NADPH + H+ (R03443, EC 1.2.1.38). Catalysed by N-acetyl-gamma-glutamyl-phosphate reductase: IY59_20735.
4. N-Acetyl-L-glutamate 5-semialdehyde => N-Acetylornithine. N-Acetylornithine + 2-Oxoglutarate <=> N-Acetyl-L-glutamate 5-semialdehyde + L-Glutamate (R02283, EC 2.6.1.11). Catalysed by acetylornithine/N-succinyldiaminopimelate aminotransferase: argD (IY59_17440).
5. N-Acetylornithine => L-Ornithine. N-Acetylornithine + H2O <=> Acetate + L-Ornithine (R00669, EC 3.5.1.16). Catalysed by acetylornithine deacetylase: IY59_20730.

## Leucine biosynthesis, 2-oxoisovalerate => 2-oxoisocaproate (module M00432, complete in this genome)
1. 3-Methyl-2-oxobutanoic acid + Acetyl-CoA => alpha-Isopropylmalate. alpha-Isopropylmalate + CoA <=> Acetyl-CoA + 3-Methyl-2-oxobutanoic acid + H2O (R01213, EC 2.3.3.13). Catalysed by 2-isopropylmalate synthase: IY59_00590.
2. alpha-Isopropylmalate => (2R,3S)-3-Isopropylmalate. alpha-Isopropylmalate <=> 2-Isopropylmaleate + H2O (R03968, EC 4.2.1.33). Catalysed by 3-isopropylmalate/(R)-2-methylmalate dehydratase large subunit: IY59_00580, IY59_01625; 3-isopropylmalate/(R)-2-methylmalate dehydratase small subunit: leuD (IY59_00575), IY59_01630. Then: (2R,3S)-3-Isopropylmalate <=> 2-Isopropylmaleate + H2O (R04001, EC 4.2.1.33). Catalysed by 3-isopropylmalate/(R)-2-methylmalate dehydratase large subunit: IY59_00580, IY59_01625; 3-isopropylmalate/(R)-2-methylmalate dehydratase small subunit: leuD, IY59_01630.
3. (2R,3S)-3-Isopropylmalate => 4-Methyl-2-oxopentanoate. (2R,3S)-3-Isopropylmalate + NAD+ <=> (2S)-2-Isopropyl-3-oxosuccinate + NADH + H+ (R04426, EC 1.1.1.85). Catalysed by 3-isopropylmalate dehydrogenase: IY59_00585. Then: 4-Methyl-2-oxopentanoate + CO2 <=> (2S)-2-Isopropyl-3-oxosuccinate (R01652). Non-enzymatic.

## Pyruvate oxidation, pyruvate => acetyl-CoA (module M00307, complete in this genome)
1. Pyruvate + Thiamin diphosphate => 2-(alpha-Hydroxyethyl)thiamine diphosphate. Pyruvate + Thiamin diphosphate <=> 2-(alpha-Hydroxyethyl)thiamine diphosphate + CO2 (R00014, EC 1.2.4.1, 2.2.1.6). Catalysed by pyruvate dehydrogenase E1 component: aceE (IY59_00795); acetolactate synthase I/II/III large subunit: IY59_00605, IY59_19075, IY59_19605; acetolactate synthase I/III small subunit: ilvH, IY59_19070; acetolactate synthase II small subunit: ilvM.
2. 2-(alpha-Hydroxyethyl)thiamine diphosphate + Enzyme N6-(lipoyl)lysine <=> [Dihydrolipoyllysine-residue acetyltransferase] S-acetyldihydrolipoyllysine + Thiamin diphosphate (R03270, EC 1.2.4.1). Catalysed by pyruvate dehydrogenase E1 component: aceE.
3. [Dihydrolipoyllysine-residue acetyltransferase] S-acetyldihydrolipoyllysine => Acetyl-CoA + Enzyme N6-(dihydrolipoyl)lysine. Acetyl-CoA + Enzyme N6-(dihydrolipoyl)lysine <=> CoA + [Dihydrolipoyllysine-residue acetyltransferase] S-acetyldihydrolipoyllysine (R02569, EC 2.3.1.12). Catalysed by pyruvate dehydrogenase E2 component (dihydrolipoyllysine-residue acetyltransferase): aceF (IY59_00800).
* Alternative to steps 1-3: Pyruvate => Acetyl-CoA. Pyruvate + CoA + NAD+ <=> Acetyl-CoA + CO2 + NADH + H+ (R00209, EC 1.2.1.104). Catalysed by pyruvate dehydrogenase E1 component: aceE; dihydrolipoyl dehydrogenase: IY59_00805; pyruvate dehydrogenase E2 component (dihydrolipoyllysine-residue acetyltransferase): aceF. Alternatively: 2 Reduced ferredoxin + Acetyl-CoA + CO2 + 2 H+ <=> 2 Oxidized ferredoxin + Pyruvate + CoA (R01196, EC 1.2.7.1). Catalysed by pyruvate-ferredoxin/flavodoxin oxidoreductase: IY59_07420. Alternatively: Pyruvate + CoA + Oxidized flavodoxin <=> Acetyl-CoA + CO2 + Reduced flavodoxin (R10866, EC 1.2.8.1). Catalysed by pyruvate-ferredoxin/flavodoxin oxidoreductase: IY59_07420.
4. Enzyme N6-(dihydrolipoyl)lysine => Enzyme N6-(lipoyl)lysine. Enzyme N6-(dihydrolipoyl)lysine + NAD+ <=> Enzyme N6-(lipoyl)lysine + NADH + H+ (R07618, EC 1.8.1.4). Catalysed by dihydrolipoyl dehydrogenase: IY59_00805.

## Isoleucine biosynthesis, pyruvate => 2-oxobutanoate (module M00535, partly present)
1. Pyruvate => (R)-2-Methylmalate. Reaction R07399. No gene is listed for this step.
2. (R)-2-Methylmalate => 2-Methylmaleate. (R)-2-Methylmalate <=> 2-Methylmaleate + H2O (R03896, EC 4.2.1.35). Catalysed by 3-isopropylmalate/(R)-2-methylmalate dehydratase large subunit: IY59_00580, IY59_01625; 3-isopropylmalate/(R)-2-methylmalate dehydratase small subunit: leuD, IY59_01630.
3. 2-Methylmaleate => D-erythro-3-Methylmalate. 2-Methylmaleate + H2O <=> D-erythro-3-Methylmalate (R03898, EC 4.2.1.35). Catalysed by 3-isopropylmalate/(R)-2-methylmalate dehydratase large subunit: IY59_00580, IY59_01625; 3-isopropylmalate/(R)-2-methylmalate dehydratase small subunit: leuD, IY59_01630.
4. D-erythro-3-Methylmalate => 2-Oxobutanoate. 2-Oxobutanoate + CO2 + NADH + H+ <=> D-erythro-3-Methylmalate + NAD+ (R00994, EC 1.1.1.85). Catalysed by 3-isopropylmalate dehydrogenase: IY59_00585.

## Further reactions
* L-Aspartate => 4-Phospho-L-aspartate. ATP + L-Aspartate <=> ADP + 4-Phospho-L-aspartate (R00480, EC 2.7.2.4). Catalysed by aspartate kinase: IY59_21140.
* 4-Phospho-L-aspartate => L-Aspartate 4-semialdehyde. L-Aspartate 4-semialdehyde + Orthophosphate + NADP+ <=> 4-Phospho-L-aspartate + NADPH + H+ (R02291, EC 1.2.1.11). Catalysed by aspartate-semialdehyde dehydrogenase: IY59_17785.
* 2-Oxoglutarate <=> L-Glutamate. L-Alanine + 2-Oxoglutarate <=> Pyruvate + L-Glutamate (R00258, EC 2.6.1.2). Catalysed by alanine-synthesizing transaminase: IY59_12025.
* Links 2-Oxoglutarate + L-Phenylalanine and L-Glutamate + Phenylpyruvate. L-Phenylalanine + 2-Oxoglutarate <=> Phenylpyruvate + L-Glutamate (R00694, EC 2.6.1.1). Catalysed by aspartate aminotransferase: IY59_04750.
* Links 2-Oxoglutarate + L-Tyrosine and L-Glutamate + 3-(4-Hydroxyphenyl)pyruvate. L-Tyrosine + 2-Oxoglutarate <=> 3-(4-Hydroxyphenyl)pyruvate + L-Glutamate (R00734, EC 2.6.1.1). Catalysed by aspartate aminotransferase: IY59_04750.
* 2-Oxoglutarate => Succinyl-CoA. 2-Oxoglutarate + CoA + NAD+ <=> Succinyl-CoA + CO2 + NADH + H+ (R08549, EC 1.2.1.105). Catalysed by 2-oxoglutarate dehydrogenase E1 component: IY59_03590; dihydrolipoyl dehydrogenase: IY59_00805; 2-oxoglutarate dehydrogenase E2 component (dihydrolipoamide succinyltransferase): IY59_03595.
* 2-Oxoadipate => Glutaryl-CoA. 2-Oxoadipate + CoA + NAD+ <=> Glutaryl-CoA + CO2 + NADH + H+ (R01933, EC 1.2.1.-). Catalysed by dihydrolipoyl dehydrogenase: IY59_00805; 2-oxoglutarate dehydrogenase E2 component (dihydrolipoamide succinyltransferase): IY59_03595.
* 3-Methyl-2-oxobutanoic acid => 2-Methylpropanoyl-CoA. 3-Methyl-2-oxobutanoic acid + CoA + NAD+ <=> 2-Methylpropanoyl-CoA + CO2 + NADH + H+ (R01210, EC 1.2.1.25). Catalysed by dihydrolipoyl dehydrogenase: IY59_00805.
* 2-Oxobutanoate <=> (S)-2-Aminobutanoate. (S)-2-Aminobutanoate + 2-Oxoglutarate <=> 2-Oxobutanoate + L-Glutamate (R10991, EC 2.6.1.42). Catalysed by branched-chain amino acid aminotransferase: IY59_19615.
* (S)-3-Methyl-2-oxopentanoic acid => (S)-2-Methylbutanoyl-CoA. (S)-3-Methyl-2-oxopentanoic acid + CoA + NAD+ <=> (S)-2-Methylbutanoyl-CoA + CO2 + NADH + H+ (R03171, EC 1.2.1.25). Catalysed by dihydrolipoyl dehydrogenase: IY59_00805.
* Oxaloacetate <=> L-Aspartate. L-Aspartate + 2-Oxoglutarate <=> Oxaloacetate + L-Glutamate (R00355, EC 2.6.1.1). Catalysed by aspartate aminotransferase: IY59_04750.
* alpha-Isopropylmalate => (2R,3S)-3-Isopropylmalate. (2R,3S)-3-Isopropylmalate <=> alpha-Isopropylmalate (R10170, EC 4.2.1.33). Catalysed by 3-isopropylmalate/(R)-2-methylmalate dehydratase large subunit: IY59_00580, IY59_01625; 3-isopropylmalate/(R)-2-methylmalate dehydratase small subunit: leuD, IY59_01630.
* (2R,3S)-3-Isopropylmalate => 4-Methyl-2-oxopentanoate. (2R,3S)-3-Isopropylmalate + NAD+ <=> 4-Methyl-2-oxopentanoate + CO2 + NADH + H+ (R10052, EC 1.1.1.85). Catalysed by 3-isopropylmalate dehydrogenase: IY59_00585.
* 4-Methyl-2-oxopentanoate <=> L-Leucine. L-Leucine + 2-Oxoglutarate <=> 4-Methyl-2-oxopentanoate + L-Glutamate (R01090, EC 2.6.1.42). Catalysed by branched-chain amino acid aminotransferase: IY59_19615.
* 4-Methyl-2-oxopentanoate => 3-Methylbutanoyl-CoA. 4-Methyl-2-oxopentanoate + CoA + NAD+ <=> 3-Methylbutanoyl-CoA + CO2 + NADH + H+ (R01651, EC 1.2.1.25). Catalysed by dihydrolipoyl dehydrogenase: IY59_00805.
* 2-(2'-Methylthio)ethylmalic acid <=> 3-(2'-Methylthio)ethylmalic acid (R08620, EC 4.2.1.170). Catalysed by 3-isopropylmalate/(R)-2-methylmalate dehydratase large subunit: IY59_00580, IY59_01625.
* Links 2-Oxo-5-methylthiopentanoic acid and Homomethionine. 2-Oxo-5-methylthiopentanoic acid + L-Amino acid <=> Homomethionine + 2-Oxo acid (R08622, EC 2.6.1.-). Catalysed by branched-chain amino acid aminotransferase: IY59_19615.
* 2-(3'-Methylthio)propylmalic acid <=> 3-(3'-Methylthio)propylmalic acid (R08624, EC 4.2.1.170). Catalysed by 3-isopropylmalate/(R)-2-methylmalate dehydratase large subunit: IY59_00580, IY59_01625.
* Links 2-Oxo-6-methylthiohexanoic acid and Dihomomethionine. 2-Oxo-6-methylthiohexanoic acid + L-Amino acid <=> Dihomomethionine + 2-Oxo acid (R08626, EC 2.6.1.-). Catalysed by branched-chain amino acid aminotransferase: IY59_19615.
* 2-(4'-Methylthio)butylmalic acid <=> 3-(4'-Methylthio)butylmalic acid (R08628, EC 4.2.1.170). Catalysed by 3-isopropylmalate/(R)-2-methylmalate dehydratase large subunit: IY59_00580, IY59_01625.
* 2-(5'-Methylthio)pentylmalic acid <=> 3-(5'-Methylthio)pentylmalic acid (R08634, EC 4.2.1.170). Catalysed by 3-isopropylmalate/(R)-2-methylmalate dehydratase large subunit: IY59_00580, IY59_01625.
* 2-(6'-Methylthio)hexylmalic acid <=> 3-(6'-Methylthio)hexylmalic acid (R08641, EC 4.2.1.170). Catalysed by 3-isopropylmalate/(R)-2-methylmalate dehydratase large subunit: IY59_00580, IY59_01625.
* 2-(7'-Methylthio)heptylmalic acid <=> 3-(7'-Methylthio)heptylmalic acid (R08645, EC 4.2.1.170). Catalysed by 3-isopropylmalate/(R)-2-methylmalate dehydratase large subunit: IY59_00580, IY59_01625.

## Modules complete in this genome
* Valine/isoleucine biosynthesis, pyruvate => valine / 2-oxobutanoate => isoleucine (M00019)
* Ornithine biosynthesis, glutamate => ornithine (M00028)
* Citrate cycle, first carbon oxidation, oxaloacetate => 2-oxoglutarate (M00010)
* Citrate cycle, second carbon oxidation, 2-oxoglutarate => oxaloacetate (M00011)
* Leucine biosynthesis, 2-oxoisovalerate => 2-oxoisocaproate (M00432)
* Pyruvate oxidation, pyruvate => acetyl-CoA (M00307)

## Related pathways
* Citrate cycle (TCA cycle); Arginine biosynthesis; Alanine, aspartate and glutamate metabolism; Glycine, serine and threonine metabolism; Cysteine and methionine metabolism; Valine, leucine and isoleucine biosynthesis; Lysine biosynthesis; Lysine degradation; Pyruvate metabolism; Propanoate metabolism; Methane metabolism
